bin14_IDBA_re-assembly_contigs.fa_assembly.RAST.mdl (vicru93/Community-scale-metabolic-modelling-in-AD): genome-scale metabolic model of an organism or community that the file does not name
File bin14_IDBA_re-assembly_contigs.fa_assembly.RAST.mdl.xml in the GitHub repository vicru93/Community-scale-metabolic-modelling-in-AD.

The model has 975 reactions, 947 metabolites and 1008 genes. Metabolites by compartment: cytosol 860, extracellular space 87.
The model file names no subsystems; reactions are grouped by the subsystem or pathway that their identifiers have in BiGG, VMH, KEGG or MetaCyc, so a group may be only a fragment of its pathway.

Subsystems (reactions, genes):
- Reactions with no subsystem: 118, 190
- Exchange and demand reactions: 88, 0
- Purine metabolism: 58, 62
- Transport: 46, 21
- Pyrimidine metabolism: 46, 67
- Glycerophospholipid metabolism: 37, 17
- Fatty acid biosynthesis: 29, 35
- Porphyrin and chlorophyll metabolism: 19, 19
- Folate biosynthesis: 17, 34
- Cysteine and methionine metabolism: 17, 24
- Glycine, serine and threonine metabolism: 17, 38
- Valine, leucine and isoleucine degradation: 16, 14
- Terpenoid backbone biosynthesis: 16, 18
- Glycolysis / Gluconeogenesis: 15, 37
- Phenylalanine, tyrosine and tryptophan biosynthesis: 15, 23
- Arginine and proline metabolism: 14, 22
- Valine, leucine and isoleucine biosynthesis: 14, 14
- Citrate cycle (TCA cycle): 13, 30
- Alanine, aspartate and glutamate metabolism: 13, 51
- Lysine biosynthesis: 13, 15
- Transport, extracellular: 13, 7
- Pantothenate and CoA biosynthesis: 12, 15
- Ubiquinone and other terpenoid-quinone biosynthesis: 12, 20
- Lipopolysaccharide biosynthesis: 12, 31
- Nicotinate and nicotinamide metabolism: 12, 19
- Amino sugar and nucleotide sugar metabolism: 12, 19
- Histidine metabolism: 11, 14
- Fatty Acid Degradation: 11, 2
- Transport, Inner Membrane: 11, 8
- Pentose phosphate pathway: 11, 22
- Starch and sucrose metabolism: 9, 37
- Galactose metabolism: 9, 26
- Riboflavin metabolism: 9, 7
- One carbon pool by folate: 9, 13
- Inorganic Ion Transport and Metabolism: 9, 23
- Vitamin B6 metabolism: 8, 14
- Pentose and glucuronate interconversions: 8, 11
- Cell Envelope Biosynthesis: 7, 9
- Fatty acid elongation: 7, 0
- Peptidoglycan biosynthesis: 6, 11
- Fructose and mannose metabolism: 6, 13
- Streptomycin biosynthesis: 6, 18
- Alternate Carbon Metabolism: 6, 19
- Murein Recycling: 6, 8
- Cofactor and Prosthetic Group Biosynthesis: 6, 2
- biotin biosynthesis I: 6, 15
- superpathway of chorismate metabolism: 5, 3
- Glutathione metabolism: 4, 9
- Propanoate metabolism: 4, 5
- Pyruvate metabolism: 4, 9
- Glyoxylate and dicarboxylate metabolism: 4, 7
- Methane metabolism: 3, 8
- Nitrogen metabolism: 3, 4
- Sulfur metabolism: 3, 11
- D-Glutamine and D-glutamate metabolism: 3, 6
- D-Alanine metabolism: 3, 3
- Thiamine metabolism: 3, 6
- beta-Alanine metabolism: 3, 6
- Amino Acid Metabolism: 2, 2
- Oxidative Phosphorylation: 2, 4
- Cysteine Metabolism: 2, 4
- Inositol phosphate metabolism: 2, 2
- Carbon fixation in photosynthetic organisms: 2, 4
- Lipoic acid metabolism: 2, 2
- Biotin metabolism: 2, 1
- Lysine degradation: 2, 4
- Citric Acid Cycle: 2, 2
- Respiration: 2, 4
- Tryptophan metabolism: 2, 2
- Butanoate metabolism: 2, 8
- adenosylcobalamin biosynthesis II (aerobic): 2, 1
- Transport, Mitochondrial: 2, 4
- long-chain fatty acid activation: 2, 6
- Nucleotide Salvage Pathway: 2, 2
- Transport, Outer Membrane Porin: 2, 2
- Synthesis and degradation of ketone bodies: 2, 0
- superpathway of (Kdo)2-lipid A biosynthesis: 1, 2
- (aminomethyl)phosphonate degradation: 1, 2
- Selenoamino acid metabolism: 1, 2
- L-lysine biosynthesis I: 1, 2
- superoxide radicals degradation: 1, 4
- Oxidoreduction of electron transfer metabolites: 1, 8
- rubber biosynthesis: 1, 2
- heterolactic fermentation: 1, 2
- acetoin degradation: 1, 1
- enterobacterial common antigen biosynthesis: 1, 2
- Carotenoid biosynthesis: 1, 2
- aerobic respiration I (cytochrome c): 1, 4
- TCA cycle: 1, 1
- Carbon fixation pathways in prokaryotes: 1, 2
- trehalose biosynthesis I: 1, 1
- Nucleotide Metabolism: 1, 2
- Aminobenzoate degradation: 1, 4
- 9-decynoate biosynthesis: 1, 6
- Cofactor and Prosthetic Group Metabolism: 1, 2
- sedoheptulose bisphosphate bypass: 1, 6
- pentose phosphate pathway (oxidative branch) I: 1, 2
- Fatty acid activation: 1, 6
- Glycerolipid metabolism: 1, 2
- Phenylalanine metabolism: 1, 10
- pyruvate fermentation to acetate and lactate I: 1, 1
- coenzyme B/coenzyme M regeneration III (coenzyme F420-dependent): 1, 2
- ATP biosynthesis: 1, 14
- assimilatory sulfate reduction III: 1, 4
- methylerythritol phosphate pathway I: 1, 2
- lipoate biosynthesis and incorporation III (Bacillus): 1, 2
- Entner-Doudoroff pathway III (semi-phosphorylative): 1, 2
- thioredoxin pathway: 1, 4
- thiazole component of thiamine diphosphate biosynthesis I: 1, 1
- aminopropanol phosphate biosynthesis II: 1, 0
- Transport, Peroxisomal: 1, 0
- L-lysine degradation VII: 1, 0
- Teichoic acid biosynthesis: 1, 0
- superpathway of phospholipid biosynthesis I (bacteria): 1, 0
- Fatty acid oxidation: 1, 0
- Fatty Acid Metabolism: 1, 0
- L-valine degradation I: 1, 0
- ophiobolin F biosynthesis: 1, 0

Biomass reaction GramNegativeBiomass: 0.0121667 DNA + 0.544167 Protein + 0.191167 mRNA + 0.00160004 CoA + 0.00160004 ACP + 0.00160004 NAD + 0.00160004 NADP + 0.00160004 K+ + 0.00160004 Mg + 0.00160004 fe3 + 0.00160004 Ca2+ + 0.00160004 Cl- + 0.00160004 Co2+ + 0.00160004 Cu2+ + 0.00160004 FAD + 0.00160004 Fe2+ + 0.00160004 Mn2+ + 0.00160004 Sulfate + 0.00160004 Zn2+ + 0.00160004 Pyridoxal phosphate + 0.00160004 Riboflavin + 0.00160004 S-Adenosyl-L-methionine + 0.00160004 10-Formyltetrahydrofolate + 0.00160004 Tetrahydrofolate + 0.00160004 5-Methyltetrahydrofolate + 0.00160004 GSH + 0.00160004 Heme + 0.00160004 Siroheme + 0.00160004 Spermidine + 0.00160004 Putrescine + 0.00160004 TPP + 0.00160004 Ubiquinone-8 + 0.00160004 2-Demethylmenaquinone 8 + 0.00160004 Menaquinone 8 + 0.00160004 Calomide + 0.0248035 Stearoylcardiolipin (B. subtilis) + 0.0248035 Phosphatidylglycerol dioctadecanoyl + 0.0248035 phosphatidylethanolamine dioctadecanoyl + 0.0320793 Lauroyl-KDO2-lipid IV(A) + 0.0320793 Bactoprenyl diphosphate + 0.0320793 Peptidoglycan polymer (n subunits) + 40 ATP + 40 H2O => 0.00160004 apo-ACP + 39.9984 Phosphate + 0.00160004 Dimethylbenzimidazole + 0.00160004 Cobinamide + 0.0320793 Peptidoglycan polymer (n-1 subunits) + 40 ADP + 40 H+ + Biomass